Pathway: Biosynthesis of cofactors - Methylocystis hydrogenophila (part 2 of 2)
KEGG pathway msc01240
Organism: Methylocystis hydrogenophila (Prokaryotes > Bacteria > Alphaproteobacteria > Methylocystis)
The steps and any description are KEGG's general ones. This genome's genes are matched to them by orthology.

Pimeloyl-ACP biosynthesis, BioC-BioH pathway, malonyl-ACP => pimeloyl-ACP (module M00572, partly present)
1. Malonyl-[acyl-carrier protein] => Malonyl-[acp] methyl ester. Reaction R09543. No gene is listed for this step.
2. Malonyl-[acp] methyl ester => 3-Ketoglutaryl-[acp] methyl ester. Malonyl-[acp] methyl ester + Malonyl-[acyl-carrier protein] <=> 3-Ketoglutaryl-[acp] methyl ester + CO2 + Acyl-carrier protein (R10115, EC 2.3.1.179, 2.3.1.41). Catalysed by 3-oxoacyl-[acyl-carrier-protein] synthase I: BN69_2321; 3-oxoacyl-[acyl-carrier-protein] synthase II: BN69_2187.
3. 3-Ketoglutaryl-[acp] methyl ester => 3-Hydroxyglutaryl-[acp] methyl ester. 3-Ketoglutaryl-[acp] methyl ester + NADPH + H+ <=> 3-Hydroxyglutaryl-[acp] methyl ester + NADP+ (R10116, EC 1.1.1.100). Catalysed by 3-oxoacyl-[acyl-carrier protein] reductase: BN69_0083, BN69_2189.
4. 3-Hydroxyglutaryl-[acp] methyl ester => Enoylglutaryl-[acp] methyl ester. 3-Hydroxyglutaryl-[acp] methyl ester <=> Enoylglutaryl-[acp] methyl ester + H2O (R10117, EC 4.2.1.59). Catalysed by 3-hydroxyacyl-[acyl-carrier-protein] dehydratase: fabZ (BN69_3144).
5. Enoylglutaryl-[acp] methyl ester => Glutaryl-[acp] methyl ester. Enoylglutaryl-[acp] methyl ester + NADPH + H+ <=> Glutaryl-[acp] methyl ester + NADP+ (R10118, EC 1.3.1.10). Catalysed by enoyl-[acyl-carrier protein] reductase I: BN69_1316, BN69_2322.
6. Glutaryl-[acp] methyl ester => 3-Ketopimeloyl-[acp] methyl ester. Glutaryl-[acp] methyl ester + Malonyl-[acyl-carrier protein] <=> 3-Ketopimeloyl-[acp] methyl ester + CO2 + Acyl-carrier protein (R10119, EC 2.3.1.179, 2.3.1.41). Catalysed by 3-oxoacyl-[acyl-carrier-protein] synthase I: BN69_2321; 3-oxoacyl-[acyl-carrier-protein] synthase II: BN69_2187.
7. 3-Ketopimeloyl-[acp] methyl ester => 3-Hydroxypimeloyl-[acp] methyl ester. 3-Ketopimeloyl-[acp] methyl ester + NADPH + H+ <=> 3-Hydroxypimeloyl-[acp] methyl ester + NADP+ (R10120, EC 1.1.1.100). Catalysed by 3-oxoacyl-[acyl-carrier protein] reductase: BN69_0083, BN69_2189.
8. 3-Hydroxypimeloyl-[acp] methyl ester => Enoylpimeloyl-[acp] methyl ester. 3-Hydroxypimeloyl-[acp] methyl ester <=> Enoylpimeloyl-[acp] methyl ester + H2O (R10121, EC 4.2.1.59). Catalysed by 3-hydroxyacyl-[acyl-carrier-protein] dehydratase: fabZ.
9. Enoylpimeloyl-[acp] methyl ester => Pimeloyl-[acyl-carrier protein] methyl ester. Enoylpimeloyl-[acp] methyl ester + NADPH + H+ <=> Pimeloyl-[acyl-carrier protein] methyl ester + NADP+ (R10122, EC 1.3.1.10). Catalysed by enoyl-[acyl-carrier protein] reductase I: BN69_1316, BN69_2322.
10. Pimeloyl-[acyl-carrier protein] methyl ester => Pimeloyl-[acyl-carrier protein]. Reaction R09725. No gene is listed for this step.

De novo pyrimidine biosynthesis, glutamine (+ PRPP) => UMP (module M00051, partly present)
1. L-Glutamine => Carbamoyl phosphate. 2 ATP + L-Glutamine + HCO3- + H2O <=> 2 ADP + Orthophosphate + L-Glutamate + Carbamoyl phosphate (R00575, EC 6.3.5.5). Catalysed by carbamoyl-phosphate synthase large subunit: carB (BN69_0090); carbamoyl-phosphate synthase small subunit: BN69_0510.
2. Carbamoyl phosphate => N-Carbamoyl-L-aspartate. Carbamoyl phosphate + L-Aspartate <=> Orthophosphate + N-Carbamoyl-L-aspartate (R01397, EC 2.1.3.2). Catalysed by aspartate carbamoyltransferase catalytic subunit: pyrB (BN69_0368).
3. N-Carbamoyl-L-aspartate => (S)-Dihydroorotate. (S)-Dihydroorotate + H2O <=> N-Carbamoyl-L-aspartate (R01993, EC 3.5.2.3). Catalysed by dihydroorotase: BN69_0333, BN69_1350.
4. (S)-Dihydroorotate => Orotate. (S)-Dihydroorotate + Quinone <=> Orotate + Hydroquinone (R01868, EC 1.3.5.2). Catalysed by dihydroorotate dehydrogenase: pyrD (BN69_0704).
5. Orotate + 5-Phospho-alpha-D-ribose 1-diphosphate => Orotidine 5'-phosphate. Orotidine 5'-phosphate + Diphosphate <=> Orotate + 5-Phospho-alpha-D-ribose 1-diphosphate (R01870, EC 2.4.2.10). Catalysed by orotate phosphoribosyltransferase: pyrE (BN69_3607).
6. Orotidine 5'-phosphate => UMP. Orotidine 5'-phosphate <=> UMP + CO2 (R00965, EC 4.1.1.23). Catalysed by orotidine-5'-phosphate decarboxylase: pyrF (BN69_1684).

Thiamine biosynthesis, prokaryotes, AIR (+ DXP/glycine) => TMP/TPP (module M00895, partly present)
1. Sulfur-carrier protein => Adenylyl-[sulfur-carrier protein]. Reaction R07459. No gene is listed for this step.
2. Adenylyl-[sulfur-carrier protein] => Thiocarboxy-[sulfur-carrier protein]. Reaction R07461. No gene is listed for this step.
3. New starting compound: Glycine => Iminoglycine. Glycine + Oxygen <=> Iminoglycine + Hydrogen peroxide (R07463, EC 1.4.3.19). Catalysed by glycine oxidase: BN69_2277.
4. 1-Deoxy-D-xylulose 5-phosphate + Iminoglycine + Thiocarboxy-[sulfur-carrier protein] => 2-[(2R,5Z)-2-Carboxy-4-methylthiazol-5(2H)-ylidene]ethyl phosphate. 1-Deoxy-D-xylulose 5-phosphate + Iminoglycine + Thiocarboxy-[sulfur-carrier protein] <=> 2-[(2R,5Z)-2-Carboxy-4-methylthiazol-5(2H)-ylidene]ethyl phosphate + Sulfur-carrier protein + 2 H2O (R10247, EC 2.8.1.10). Catalysed by thiazole synthase: thiG (BN69_2276).
5. 2-[(2R,5Z)-2-Carboxy-4-methylthiazol-5(2H)-ylidene]ethyl phosphate => 2-(2-Carboxy-4-methylthiazol-5-yl)ethyl phosphate. Reaction R09977. No gene is listed for this step.
6. New starting compound: Aminoimidazole ribotide => 4-Amino-2-methyl-5-(phosphooxymethyl)pyrimidine. Aminoimidazole ribotide + S-Adenosyl-L-methionine <=> 4-Amino-2-methyl-5-(phosphooxymethyl)pyrimidine + 5'-Deoxyadenosine + L-Methionine + Formate + CO (R03472, EC 4.1.99.17). Catalysed by phosphomethylpyrimidine synthase: thiC (BN69_0317).
7. 4-Amino-2-methyl-5-(phosphooxymethyl)pyrimidine => 4-Amino-5-hydroxymethyl-2-methylpyrimidine diphosphate. ATP + 4-Amino-2-methyl-5-(phosphooxymethyl)pyrimidine <=> ADP + 4-Amino-5-hydroxymethyl-2-methylpyrimidine diphosphate (R04509, EC 2.7.4.7). Catalysed by hydroxymethylpyrimidine/phosphomethylpyrimidine kinase: BN69_0508.
8. 4-Amino-5-hydroxymethyl-2-methylpyrimidine diphosphate + 2-(2-Carboxy-4-methylthiazol-5-yl)ethyl phosphate => Thiamin monophosphate. 4-Amino-5-hydroxymethyl-2-methylpyrimidine diphosphate + 2-(2-Carboxy-4-methylthiazol-5-yl)ethyl phosphate <=> Thiamin monophosphate + Diphosphate + CO2 (R10712, EC 2.5.1.3). Catalysed by thiamine-phosphate pyrophosphorylase: BN69_2290.
9. Thiamin monophosphate => Thiamin diphosphate. ATP + Thiamin monophosphate <=> ADP + Thiamin diphosphate (R00617, EC 2.7.4.16). Catalysed by thiamine-monophosphate kinase: BN69_0467.

Ubiquinone biosynthesis, prokaryotes, chorismate (+ polyprenyl-PP) => ubiquinol (module M00117, partly present)
1. Chorismate <=> 4-Hydroxybenzoate. Reaction R01302. No gene is listed for this step.
2. 4-Hydroxybenzoate + all-trans-Polyprenyl diphosphate => 4-Hydroxy-3-polyprenylbenzoate. all-trans-Polyprenyl diphosphate + 4-Hydroxybenzoate <=> 4-Hydroxy-3-polyprenylbenzoate + Diphosphate (R05000, EC 2.5.1.39). Catalysed by 4-hydroxybenzoate polyprenyltransferase: BN69_0638.
3. 4-Hydroxy-3-polyprenylbenzoate => 2-Polyprenylphenol. Reaction R04985. No gene is listed for this step.
4. 2-Polyprenylphenol => 2-Polyprenyl-6-hydroxyphenol. Reaction R08768. No gene is listed for this step.
5. 2-Polyprenyl-6-hydroxyphenol => 2-Polyprenyl-6-methoxyphenol. 2-Polyprenyl-6-hydroxyphenol + S-Adenosyl-L-methionine <=> 2-Polyprenyl-6-methoxyphenol + S-Adenosyl-L-homocysteine (R08769, EC 2.1.1.222). Catalysed by 2-polyprenyl-6-hydroxyphenyl methylase / 3-demethylubiquinone-9 3-methyltransferase: ubiG (BN69_0381).
6. 2-Polyprenyl-6-methoxyphenol => 2-Methoxy-6-all-trans-polyprenyl-1,4-benzoquinol. 2-Polyprenyl-6-methoxyphenol + Oxygen <=> 2-Methoxy-6-all-trans-polyprenyl-1,4-benzoquinol + H2O (R12658, EC 1.14.13.-). Catalysed by 2-octaprenyl-6-methoxyphenol hydroxylase: BN69_0579.
7. 2-Methoxy-6-all-trans-polyprenyl-1,4-benzoquinol => 5-Methoxy-2-methyl-3-(all-trans-polyprenyl)benzene-1,4-diol. S-Adenosyl-L-methionine + 2-Methoxy-6-all-trans-polyprenyl-1,4-benzoquinol <=> S-Adenosyl-L-homocysteine + 5-Methoxy-2-methyl-3-(all-trans-polyprenyl)benzene-1,4-diol (R09737, EC 2.1.1.201). Catalysed by demethylmenaquinone methyltransferase / 2-methoxy-6-polyprenyl-1,4-benzoquinol methylase: ubiE (BN69_2019).
8. 5-Methoxy-2-methyl-3-(all-trans-polyprenyl)benzene-1,4-diol => 3-Demethylubiquinol. Reaction R12067. No gene is listed for this step.
9. 3-Demethylubiquinol => Ubiquinol. S-Adenosyl-L-methionine + 3-Demethylubiquinol <=> S-Adenosyl-L-homocysteine + Ubiquinol (R12657, EC 2.1.1.64). Catalysed by 2-polyprenyl-6-hydroxyphenyl methylase / 3-demethylubiquinone-9 3-methyltransferase: ubiG.

Pyridoxal phosphate biosynthesis, erythrose-4P => pyridoxal-P (module M00124, partly present)
1. D-Erythrose 4-phosphate <=> 4-Phospho-D-erythronate. Reaction R01825. No gene is listed for this step.
2. 4-Phospho-D-erythronate <=> 2-Oxo-3-hydroxy-4-phosphobutanoate. Reaction R04210. No gene is listed for this step.
3. 2-Oxo-3-hydroxy-4-phosphobutanoate <=> O-Phospho-4-hydroxy-L-threonine. O-Phospho-4-hydroxy-L-threonine + 2-Oxoglutarate <=> 2-Oxo-3-hydroxy-4-phosphobutanoate + L-Glutamate (R05085, EC 2.6.1.52). Catalysed by phosphoserine aminotransferase: BN69_1378.
4. O-Phospho-4-hydroxy-L-threonine => 2-Amino-3-oxo-4-phosphonooxybutyrate. O-Phospho-4-hydroxy-L-threonine + NAD+ <=> 2-Amino-3-oxo-4-phosphonooxybutyrate + NADH + H+ (R05681, EC 1.1.1.262). Catalysed by 4-hydroxythreonine-4-phosphate dehydrogenase: pdxA (BN69_2181).
5. 2-Amino-3-oxo-4-phosphonooxybutyrate => 3-Amino-2-oxopropyl phosphate. 2-Amino-3-oxo-4-phosphonooxybutyrate <=> 3-Amino-2-oxopropyl phosphate + CO2 (R07406, EC 1.1.1.262). Catalysed by 4-hydroxythreonine-4-phosphate dehydrogenase: pdxA.
6. 3-Amino-2-oxopropyl phosphate => Pyridoxine phosphate. 3-Amino-2-oxopropyl phosphate + 1-Deoxy-D-xylulose 5-phosphate <=> Pyridoxine phosphate + Orthophosphate + 2 H2O (R05838, EC 2.6.99.2). Catalysed by pyridoxine 5-phosphate synthase: pdxJ (BN69_1068).
7. Pyridoxine phosphate => Pyridoxal phosphate. Pyridoxine phosphate + Oxygen <=> Hydrogen peroxide + Pyridoxal phosphate (R00278, EC 1.4.3.5). Catalysed by pyridoxamine 5'-phosphate oxidase: pdxH (BN69_2028).

Pantothenate biosynthesis, valine/L-aspartate => pantothenate (module M00119, partly present)
1. L-Valine <=> 3-Methyl-2-oxobutanoic acid. L-Valine + 2-Oxoglutarate <=> 3-Methyl-2-oxobutanoic acid + L-Glutamate (R01214, EC 2.6.1.42). Catalysed by branched-chain amino acid aminotransferase: BN69_0190.
2. 3-Methyl-2-oxobutanoic acid => 2-Dehydropantoate. 5,10-Methylenetetrahydrofolate + 3-Methyl-2-oxobutanoic acid + H2O <=> Tetrahydrofolate + 2-Dehydropantoate (R01226, EC 2.1.2.11). Catalysed by 3-methyl-2-oxobutanoate hydroxymethyltransferase: BN69_1299.
3. 2-Dehydropantoate => (R)-Pantoate. Reaction R02472. No gene is listed for this step.
4. New starting compound: L-Aspartate => beta-Alanine. Reaction R00489. No gene is listed for this step.
5. (R)-Pantoate + beta-Alanine => Pantothenate. ATP + (R)-Pantoate + beta-Alanine <=> AMP + Diphosphate + Pantothenate (R02473, EC 6.3.2.1). Catalysed by pantoate--beta-alanine ligase: panC (BN69_1111).

Methanofuran biosynthesis (module M00935, partly present)
1. D-Glyceraldehyde 3-phosphate => (5-Formylfuran-3-yl)methyl phosphate. (5-Formylfuran-3-yl)methyl phosphate + Orthophosphate + 2 H2O <=> 2 D-Glyceraldehyde 3-phosphate (R10935, EC 4.2.3.153). Catalysed by (5-formylfuran-3-yl)methyl phosphate synthase: BN69_1044.
2. (5-Formylfuran-3-yl)methyl phosphate => [5-(Aminomethyl)furan-3-yl]methyl phosphate. Reaction R11038. No gene is listed for this step.
3. [5-(Aminomethyl)furan-3-yl]methyl phosphate => [5-(Aminomethyl)furan-3-yl]methyl diphosphate. [5-(Aminomethyl)furan-3-yl]methyl phosphate + ATP <=> [5-(Aminomethyl)furan-3-yl]methyl diphosphate + ADP (R11039, EC 2.7.4.31). Catalysed by 5-(aminomethyl)-3-furanmethanol phosphate kinase: BN69_1045.
4. New starting compound: L-Tyrosine => Tyramine. Reaction R00736. No gene is listed for this step.
5. Tyramine => gamma-Glutamyltyramine. Reaction R10902. No gene is listed for this step.
6. [5-(Aminomethyl)furan-3-yl]methyl diphosphate + gamma-Glutamyltyramine => (4-{4-[2-(gamma-L-Glutamylamino)ethyl]phenoxymethyl}furan-2-yl)methanamine. [5-(Aminomethyl)furan-3-yl]methyl diphosphate + gamma-Glutamyltyramine <=> (4-{4-[2-(gamma-L-Glutamylamino)ethyl]phenoxymethyl}furan-2-yl)methanamine + Diphosphate (R11040, EC 2.5.1.131). Catalysed by (4-(4-[2-(gamma-L-glutamylamino)ethyl]phenoxymethyl)furan-2-yl)methanamine synthase: BN69_1050.

Further reactions
  Demethylmenaquinol => Menaquinol. Demethylmenaquinol + S-Adenosyl-L-methionine <=> Menaquinol + S-Adenosyl-L-homocysteine (R09736, EC 2.1.1.163). Catalysed by demethylmenaquinone methyltransferase / 2-methoxy-6-polyprenyl-1,4-benzoquinol methylase: ubiE.
  Coproporphyrin III => Fe-coproporphyrin III. Fe-coproporphyrin III + 2 H+ <=> Coproporphyrin III + Fe2+ (R11329, EC 4.99.1.9). Catalysed by protoporphyrin/coproporphyrin ferrochelatase: hemH.
  Glycine => 5-Aminolevulinate. Succinyl-CoA + Glycine <=> 5-Aminolevulinate + CoA + CO2 (R00830, EC 2.3.1.37). Catalysed by 5-aminolevulinate synthase: BN69_2223.
  Sirohydrochlorin => Siroheme. Siroheme + 2 H+ <=> Fe2+ + Sirohydrochlorin (R02864, EC 4.99.1.4). Catalysed by uroporphyrin-III C-methyltransferase / precorrin-2 dehydrogenase / sirohydrochlorin ferrochelatase: BN69_0306.
  6-(Hydroxymethyl)-7,8-dihydropterin => Dihydropteroate. 6-(Hydroxymethyl)-7,8-dihydropterin + 4-Aminobenzoate <=> Dihydropteroate + H2O (R03066, EC 2.5.1.15). Catalysed by dihydropteroate synthase: BN69_2824.
  6-Hydroxymethyl-7,8-dihydropterin diphosphate => Dihydropteroate. 6-Hydroxymethyl-7,8-dihydropterin diphosphate + 4-Aminobenzoate <=> Diphosphate + Dihydropteroate (R03067, EC 2.5.1.15). Catalysed by dihydropteroate synthase: BN69_2824.
  Dihydropteroate => Dihydrofolate. ATP + Dihydropteroate + L-Glutamate <=> ADP + Orthophosphate + Dihydrofolate (R02237, EC 6.3.2.12, 6.3.2.17). Catalysed by dihydrofolate synthase / folylpolyglutamate synthase: BN69_1042.
  Dihydrofolate <=> Tetrahydrofolate. Tetrahydrofolate + NAD+ <=> Dihydrofolate + NADH + H+ (R00936, EC 1.5.1.3). Catalysed by dihydrofolate reductase: BN69_3453.
  Dihydrofolate <=> Tetrahydrofolate. Tetrahydrofolate + NADP+ <=> Dihydrofolate + NADPH + H+ (R00939, EC 1.5.1.3). Catalysed by dihydrofolate reductase: BN69_3453.
  D-Glucose 1-phosphate => UDP-glucose. UTP + D-Glucose 1-phosphate <=> Diphosphate + UDP-glucose (R00289, EC 2.7.7.9). Catalysed by UTP--glucose-1-phosphate uridylyltransferase: BN69_1090.
  UDP-glucose => UDP-glucuronate. UDP-glucose + H2O + 2 NAD+ <=> UDP-glucuronate + 2 NADH + 2 H+ (R00286, EC 1.1.1.22). Catalysed by UDPglucose 6-dehydrogenase: BN69_2083, BN69_2224.
  8-Amino-7-(carboxyamino)nonanoate => Dethiobiotin. 8-Amino-7-(carboxyamino)nonanoate + ATP <=> Dethiobiotin + ADP + Orthophosphate (R12934, EC 6.3.3.3). Catalysed by dethiobiotin synthetase: BN69_2835.
  Chorismate => 4-Amino-4-deoxychorismate. Chorismate + L-Glutamine <=> 4-Amino-4-deoxychorismate + L-Glutamate (R01716, EC 2.6.1.85). Catalysed by para-aminobenzoate synthetase component I: BN69_1141.
  4-Amino-4-deoxychorismate => 4-Aminobenzoate. 4-Amino-4-deoxychorismate <=> 4-Aminobenzoate + Pyruvate (R05553, EC 4.1.3.38). Catalysed by 4-amino-4-deoxychorismate lyase: BN69_1142.
  Heme => Heme O. Heme + H2O + trans,trans-Farnesyl diphosphate <=> Heme O + Diphosphate (R07411, EC 2.5.1.141). Catalysed by heme o synthase: ctaB (BN69_3050).
  Heme O => Heme A. Heme O + H2O + 2 Acceptor <=> Heme A + 2 Reduced acceptor (R07412, EC 1.17.99.9). Catalysed by heme a synthase: ctaA (BN69_3482).
  GTP => 7,8-Dihydroneopterin 3'-triphosphate. GTP + H2O <=> 7,8-Dihydroneopterin 3'-triphosphate + Formate (R00424, EC 3.5.4.16). Catalysed by GTP cyclohydrolase IA: folE2 (BN69_0864), folE1 (BN69_2515).
  7,8-Dihydroneopterin 3'-triphosphate => 6-Pyruvoyltetrahydropterin. 7,8-Dihydroneopterin 3'-triphosphate <=> 6-Pyruvoyltetrahydropterin + Triphosphate (R04286, EC 4.2.3.12). Catalysed by 6-pyruvoyltetrahydropterin/6-carboxytetrahydropterin synthase: BN69_2258.
  4-Methyl-5-(2-phosphooxyethyl)thiazole + 4-Amino-5-hydroxymethyl-2-methylpyrimidine diphosphate => Thiamin monophosphate. 4-Amino-5-hydroxymethyl-2-methylpyrimidine diphosphate + 4-Methyl-5-(2-phosphooxyethyl)thiazole <=> Diphosphate + Thiamin monophosphate (R03223, EC 2.5.1.3). Catalysed by thiamine-phosphate pyrophosphorylase: BN69_2290.
  NAD+ => NADP+. ATP + NAD+ <=> ADP + NADP+ (R00104, EC 2.7.1.23). Catalysed by NAD+ kinase: ppnK (BN69_0625).
  Dihydrofolate <=> Folate. Dihydrofolate + NAD+ <=> Folate + NADH + H+ (R02235, EC 1.5.1.3). Catalysed by dihydrofolate reductase: BN69_3453.
  Folate => Tetrahydrofolate. Tetrahydrofolate + 2 NAD+ <=> Folate + 2 NADH + 2 H+ (R00937, EC 1.5.1.3). Catalysed by dihydrofolate reductase: BN69_3453.
  Tetrahydrofolate <=> THF-L-glutamate. ATP + Tetrahydrofolate + L-Glutamate <=> ADP + Orthophosphate + THF-L-glutamate (R00942, EC 6.3.2.17). Catalysed by dihydrofolate synthase / folylpolyglutamate synthase: BN69_1042.
  Folate => Tetrahydrofolate. Tetrahydrofolate + 2 NADP+ <=> Folate + 2 NADPH + 2 H+ (R00940, EC 1.5.1.3). Catalysed by dihydrofolate reductase: BN69_3453.
  Dihydrofolate <=> Folate. Dihydrofolate + NADP+ <=> Folate + NADPH + H+ (R02236, EC 1.5.1.3). Catalysed by dihydrofolate reductase: BN69_3453.
  UDP-glucuronate <=> UDP-D-galacturonate (R01385, EC 5.1.3.6). Catalysed by UDP-glucuronate 4-epimerase: BN69_2304, BN69_2393.
  4-Amino-5-hydroxymethyl-2-methylpyrimidine => 4-Amino-2-methyl-5-(phosphooxymethyl)pyrimidine. ATP + 4-Amino-5-hydroxymethyl-2-methylpyrimidine <=> ADP + 4-Amino-2-methyl-5-(phosphooxymethyl)pyrimidine (R03471, EC 2.7.1.49). Catalysed by hydroxymethylpyrimidine/phosphomethylpyrimidine kinase: BN69_0508.
  Enzyme N6-(dihydrolipoyl)lysine <=> Enzyme N6-(lipoyl)lysine. Enzyme N6-(dihydrolipoyl)lysine + NAD+ <=> Enzyme N6-(lipoyl)lysine + NADH + H+ (R07618, EC 1.8.1.4). Catalysed by dihydrolipoyl dehydrogenase: BN69_0961, BN69_2982.
  L-Methionine => S-Adenosyl-L-methionine. Orthophosphate + Diphosphate + S-Adenosyl-L-methionine <=> ATP + L-Methionine + H2O (R00177, EC 2.5.1.6). Catalysed by S-adenosylmethionine synthetase: BN69_0908, metK (BN69_1239).
  Nicotinamide => Nicotinate. Nicotinamide + H2O <=> Nicotinate + Ammonia (R01268, EC 3.5.1.19). Catalysed by nicotinamidase/pyrazinamidase: BN69_0421.
  Nicotinate => Nicotinate D-ribonucleotide. Nicotinate D-ribonucleotide + Diphosphate + ADP + Orthophosphate <=> Nicotinate + 5-Phospho-alpha-D-ribose 1-diphosphate + ATP + H2O + H+ (R01724, EC 6.3.4.21). Catalysed by nicotinate phosphoribosyltransferase: BN69_0422.
  Cob(I)alamin => Cobamide coenzyme. ATP + Cob(I)alamin <=> Triphosphate + Cobamide coenzyme (R01492, EC 2.5.1.17). Catalysed by cob(I)alamin adenosyltransferase: BN69_2222; cob(I)alamin adenosyltransferase: BN69_3127.
  3-(4-Hydroxyphenyl)pyruvate => Homogentisate. 3-(4-Hydroxyphenyl)pyruvate + Oxygen <=> Homogentisate + CO2 (R02521, EC 1.13.11.27). Catalysed by 4-hydroxyphenylpyruvate dioxygenase: BN69_0994.
  5,6,7,8-Tetrahydromethanopterin => Tetrahydrosarcinapterin. ATP + 5,6,7,8-Tetrahydromethanopterin + L-Glutamate <=> ADP + Orthophosphate + Tetrahydrosarcinapterin (R09594, EC 6.3.2.33). Catalysed by tetrahydromethanopterin:alpha-L-glutamate ligase: BN69_1354.
  L-Cysteine => [Enzyme]-S-sulfanylcysteine. [Enzyme]-cysteine + L-Cysteine <=> [Enzyme]-S-sulfanylcysteine + L-Alanine (R07460, EC 2.8.1.7). Catalysed by cysteine desulfurase: BN69_0252, nifS (BN69_2641).
  Reduced FMN => Dimethylbenzimidazole. Reduced FMN + Oxygen <=> Dimethylbenzimidazole + D-Erythrose 4-phosphate + H2O (R09083, EC 1.13.11.79). Catalysed by 5,6-dimethylbenzimidazole synthase: BN69_2844.
  7,8-Dihydromethanopterin => 5,6,7,8-Tetrahydromethanopterin. 5,6,7,8-Tetrahydromethanopterin + Acceptor <=> 7,8-Dihydromethanopterin + Reduced acceptor (R10802, EC 1.5.99.15). Catalysed by dihydromethanopterin reductase (acceptor): BN69_1046.
  7,8-Dihydrobiopterin => Tetrahydrobiopterin. Tetrahydrobiopterin + NADP+ <=> 7,8-Dihydrobiopterin + NADPH + H+ (R11765, EC 1.5.1.3). Catalysed by dihydrofolate reductase: BN69_3453.
  THF-polyglutamate <=> THF-polyglutamate. ATP + THF-polyglutamate(n) + L-Glutamate <=> ADP + Orthophosphate + THF-polyglutamate(n+1) (R04241, EC 6.3.2.17). Catalysed by dihydrofolate synthase / folylpolyglutamate synthase: BN69_1042.

Other genes on the map
  folK (BN69_2825): Putative 2-amino-4-hydroxy-hydroxymethyldihydopteridine pyrophosphokinase [K00950; EC 2.7.6.3]

Modules complete in this genome
  Adenine ribonucleotide biosynthesis, IMP => ADP,ATP (M00049)
  Pyrimidine ribonucleotide biosynthesis, UMP => UDP/UTP,CDP/CTP (M00052)
  C1-unit interconversion, prokaryotes (M00140)
  NAD biosynthesis, aspartate => quinolinate => NAD (M00115)
  Glutathione biosynthesis, glutamate => glutathione (M00118)
  Coenzyme A biosynthesis, pantothenate => CoA (M00120)
  Biotin biosynthesis, pimeloyl-ACP/CoA => biotin (M00123)
  Lipoic acid biosynthesis, plants and bacteria, octanoyl-ACP => dihydrolipoyl-E2/H (M00881)
  Molybdenum cofactor biosynthesis, GTP => molybdenum cofactor (M00880)
